Fluorobenzoate degradation in Salmonella enterica subsp enterica serovar Newport str Shandong 3
Subsystem of AGORA2 Salmonella enterica subsp enterica serovar Newport str Shandong 3, a genome-scale metabolic model of Salmonella enterica subsp enterica serovar Newport str Shandong 3, version 2.01. It holds 3 reactions and 1 gene.

reaction | equation | compartment | EC | gene rule | PMID
3FCHDCOR: 3-fluorocyclohexadiene-cis,cis-1,2-diol-1-carboxylate:NAD+oxidoreductase (decarboxylating) | 3-Fluorocyclohexadiene-cis,cis-1,2-diol-1-carboxylate + Nicotinamide adenine dinucleotide -> 3-Fluorocatechol + Carbon dioxide + Nicotinamide adenine dinucleotide - reduced | cytosol | - | WP_001112172.1 | -
4FCHDCOR: 4-fluorocyclohexadiene-cis,cis-1,2-diol-1-carboxylate:NAD+oxidoreductase (decarboxylating) | 4-Fluorocyclohexadiene-cis,cis-1,2-diol-1-carboxylate + Nicotinamide adenine dinucleotide <-> 4-Fluorocatechol + Carbon dioxide + Nicotinamide adenine dinucleotide - reduced | cytosol | - | WP_001112172.1 | -
5FCHDCOR: 5-Fluorocyclohexadiene-cis,cis-1,2-diol-1-carboxylate:NAD+oxidoreductase (decarboxylating) | 5-Fluorocyclohexadiene-cis,cis-1,2-diol-1-carboxylate + Nicotinamide adenine dinucleotide <-> 4-Fluorocatechol + Carbon dioxide + Nicotinamide adenine dinucleotide - reduced | cytosol | - | WP_001112172.1 | -